One subsystem of SRR9206140.asm1 (Gibbons-Lab/2021_microbiome_course_data), a genome-scale metabolic model of an organism or community that the file does not name: 7 reactions and 2 genes.
The model file names no subsystems; reactions are grouped by the subsystem or pathway that their identifiers have in BiGG, VMH, KEGG or MetaCyc, so a group may be only a fragment of its pathway.

1. Levulinate CoA ligase
   4 Oxopentanoate + ATP + CoA → 4 Oxopentanoyl CoA + AMP + Diphosphate  (cytosol)
   Genes: k141_87_5

2. 4 Oxopentanoyl CoA 4 dehydrogenase (NAD)
   4 Oxopentanoyl CoA + H+ + NADH → 4 Hydroxypentanoyl CoA + NAD+  (cytosol)
   Genes: k141_58_86

3. 4 Hydroxypentanoyl CoA kinase
   4 Hydroxypentanoyl CoA + ATP → 4 Phosphooxypentanoyl CoA + ADP + H+  (cytosol)

4. 4 (Phosphooxy pentanoyl CoA mutase
   4 Phosphooxypentanoyl CoA → 3 Pentenoyl CoA + Phosphate  (cytosol)

5. 4 (Phosphooxy pentanoyl CoA mutase
   3 Pentenoyl CoA ⇌ 2 Pentenoyl CoA  (cytosol)

6. 4 (Phosphooxy pentanoyl CoA mutase
   2 Pentenoyl CoA + H2O → 3-Hydroxypentoyl-CoA  (cytosol)

7. 4 Oxopentanoyl CoA 4 dehydrogenase (NADP)
   4 Oxopentanoyl CoA + H+ + NADPH → 4 Hydroxypentanoyl CoA + NADP+  (cytosol)
   Genes: k141_58_86

Genes: k141_58_86, k141_87_5

Subsystem: Alternate Carbon, Levulinate Metabolism